One subsystem of The Consensus Genome-Scale Metabolic Model of Yeast (hongzhonglu/digital_cell_course), a genome-scale metabolic model of Saccharomyces cerevisiae S288C: 68 reactions and 44 genes.

1. 3',5'-cyclic-nucleotide phosphodiesterase, EC 3.1.4.17, 3.1.4.53
   3',5'-cyclic AMP + H2O → AMP + H+  (cytoplasm)
   Genes: PDE1 or PDE2

2. adenosine monophosphate deaminase, EC 3.5.4.6
   AMP + H+ + H2O → ammonium + IMP  (cytoplasm)
   Genes: AMD1

3. adenylosuccinate synthase, EC 6.3.4.4
   GTP + IMP + L-aspartate → adenylo-succinate + GDP + 2 H+ + phosphate  (cytoplasm)
   Genes: ADE12

4. adenylosuccinate lyase, EC 4.3.2.2
   adenylo-succinate ⇌ AMP + fumarate  (cytoplasm)
   Genes: ADE13

5. IMP dehydrogenase, EC 1.1.1.205
   H2O + IMP + NAD → H+ + NADH + xanthosine-5-phosphate  (cytoplasm)
   Genes: IMD2 or IMD3 or IMD4
   Evidence: PMID 11003640

6. GMP synthase, EC 6.3.5.2
   ATP + H2O + L-glutamine + xanthosine-5-phosphate → AMP + diphosphate + GMP + 2 H+ + L-glutamate  (cytoplasm)
   Genes: GUA1

7. guanylate kinase, EC 2.7.4.8
   ATP + GMP → ADP + GDP  (cytoplasm)
   Genes: GUK1

8. guanylate kinase (GMP:dATP), EC 2.7.4.8
   dATP + GMP ⇌ dADP + GDP  (cytoplasm)
   Genes: GUK1

9. nucleoside diphosphate kinase, EC 2.7.4.6
   ATP + dADP → ADP + dATP  (cytoplasm)
   Genes: YNK1

10. dATP deamination
   dATP + H+ + H2O → ammonium + dITP  (cytoplasm)

11. nucleoside diphosphate kinase, EC 2.7.4.6
   ATP + dIDP ⇌ ADP + dITP  (cytoplasm)
   Genes: YNK1

12. Inosine triphosphate pyrophosphatase (ITPase) (Inosine triphosphatase) (EC 3.6.1.9) (Hydroxylaminopurine sensitivity protein 1) (Non-canonical purine NTP pyrophosphatase) (Non-standard purine NTP pyrophosphatase) (Nucleoside-triphosphate diphosphatase) (Nucleoside-triphosphate pyrophosphatase) (NTPase)
   dATP + H2O → dAMP + diphosphate + H+  (cytoplasm)
   Genes: HAM1
   Note: added after new annotation (PR #142)

13. 5'-nucleotidase (dAMP)
   dAMP + H2O → 2'-deoxyadenosine + phosphate  (cytoplasm)
   Genes: YGK1 or YBR242W

14. deoxyadenylate kinase
   ATP + dAMP ⇌ ADP + dADP  (cytoplasm)
   Genes: FAP7

15. dADP deamination
   dADP + H+ + H2O → ammonium + dIDP  (cytoplasm)

16. Endopolyphosphatase (EC 3.6.1.10) (Deoxyadenosine triphosphate phosphohydrolase) (dATP phosphohydrolase) (EC 3.6.1.-) (Exopolyphosphatase) (EC 3.6.1.11) (Phosphate metabolism protein 5)
   dATP + H2O → dADP + H+ + phosphate  (cytoplasm)
   Genes: PPN1
   Note: added after new annotation (PR #142)

17. 5'-nucleotidase (XMP)
   H2O + xanthosine-5-phosphate → phosphate + xanthosine  (cytoplasm)

18. inosine monophosphate cyclohydrolase, EC 2.1.2.3, 3.5.4.10
   phosphoribosyl-formamido-carboxamide ⇌ H2O + IMP  (cytoplasm)
   Genes: ADE16 or ADE17

19. adenylate kinase, EC 2.7.4.3
   AMP + ATP → 2 ADP  (cytoplasm)
   Genes: FAP7 or ADK1

20. adenylate kinase, EC 2.7.4.10
   AMP + ATP → 2 ADP  (mitochondrion)
   Genes: ADK2

21. adenylate kinase (GTP), EC 2.7.4.10
   AMP + GTP ⇌ ADP + GDP  (mitochondrion)
   Genes: ADK2

22. ATP adenylyltransferase, EC 2.7.7.5, 2.7.7.53
   ADP + ATP + H+ → P(1),P(4)-bis(5'-adenosyl) tetraphosphate + phosphate  (cytoplasm)
   Genes: APA2

23. ATP adenylyltransferase, EC 2.7.7.5, 2.7.7.53
   ADP + GTP + H+ → P1-(5'-adenosyl),P4-(5'-guanosyl) tetraphosphate + phosphate  (cytoplasm)
   Genes: APA1

24. ATP adenylyltransferase, EC 2.7.7.5, 2.7.7.53
   GDP + GTP + H+ → P(1),P(4)-bis(5'-guanosyl) tetraphosphate + phosphate  (cytoplasm)
   Genes: APA1

25. nucleoside diphosphate kinase, EC 2.7.4.6
   ATP + GDP → ADP + GTP  (cytoplasm)
   Genes: YNK1

26. nucleoside triphosphatase, EC 3.6.1.5
   GTP + H2O → GDP + H+ + phosphate  (cytoplasm)
   Genes: FUN12 or DNM1 or YND1
   Evidence: PMID 10409709

27. nucleoside-diphosphatase (GDP), Golgi, EC 3.6.1.42
   GDP + H2O → GMP + H+ + phosphate  (Golgi)
   Genes: GDA1

28. phosphoribosylpyrophosphate amidotransferase, EC 2.4.2.14
   H2O + L-glutamine + PRPP → 5-phosphoribosylamine + diphosphate + L-glutamate  (cytoplasm)
   Genes: ADE4

29. phosphoribosylglycinamidine synthetase, EC 6.3.3.1, 6.3.4.13
   5-phosphoribosylamine + ATP + L-glycine → 5-phospho-ribosyl-glycineamide + ADP + H+ + phosphate  (cytoplasm)
   Genes: ADE57

30. glycinamide ribotide transformylase, EC 2.1.2.2
   10-formyl-THF + 5-phospho-ribosyl-glycineamide → 5'-phosphoribosyl-N-formylglycineamide + H+ + THF  (cytoplasm)
   Genes: ADE8

31. 5'-phosphoribosylformyl glycinamidine synthetase, EC 6.3.5.3
   5'-phosphoribosyl-N-formylglycineamide + ATP + H2O + L-glutamine → 5'-phosphoribosyl-N-formylglycineamidine + ADP + H+ + L-glutamate + phosphate  (cytoplasm)
   Genes: ADE6

32. phopshoribosylaminoimidazole synthetase, EC 6.3.3.1, 6.3.4.13
   5'-phosphoribosyl-N-formylglycineamidine + ATP → 5'-phosphoribosyl-5-aminoimidazole + ADP + H+ + phosphate  (cytoplasm)
   Genes: ADE57
   Note: MetaNetX ID curated (PR #220) | alternative MetaNetX ID MNXR108734 (PR #220) | model.S(601,678) curated (PR #222)

33. phosphoribosylaminoimidazole-carboxylase, EC 4.1.1.21
   5'-phosphoribosyl-5-aminoimidazole + CO2 → H+ + phosphoribosyl-carboxy-aminoimidazole  (cytoplasm)
   Genes: ADE2
   Note: alternative MetaNetX ID MNXR136160 (PR #220) | KEGG ID curated (PR #220) | alternative KEGG ID "R07404, R7405" (PR #220) | model.S(288,700) curated (PR #222) | model.S(324,700) curated (PR #222) | model.S(610,700) curated (PR #222) | model.S(1035,700) curated (PR #222)

34. phosphoribosyl amino imidazolesuccinocarbozamide synthetase, EC 6.3.2.6
   ATP + L-aspartate + phosphoribosyl-carboxy-aminoimidazole → 5'-phosphoribosyl-4-(N-succinocarboxamide)-5-aminoimidazole + ADP + 2 H+ + phosphate  (cytoplasm)
   Genes: ADE1
   Note: model.S(601,697) curated (PR #222)

35. adenylosuccinate lyase (AICAR), EC 4.3.2.2
   5'-phosphoribosyl-4-(N-succinocarboxamide)-5-aminoimidazole → AICAR + fumarate  (cytoplasm)
   Genes: ADE13

36. phosphoribosylaminoimidazolecarboxamide formyltransferase, EC 2.1.2.3, 3.5.4.10
   10-formyl-THF + AICAR ⇌ phosphoribosyl-formamido-carboxamide + THF  (cytoplasm)
   Genes: ADE16 or ADE17

37. ribonucleoside-triphosphate reductase (ATP)
   ATP + H+ + TRX1 → dATP + H2O + TRX1 disulphide  (cytoplasm)
   Genes: TRX2
   Note: alternative MetaNetX ID MNXR137376 (PR #220) | model.S(601,741) curated (PR #222)

38. ribonucleoside-triphosphate reductase (GTP)
   GTP + H+ + TRX1 → dGTP + H2O + TRX1 disulphide  (cytoplasm)
   Genes: TRX2
   Note: alternative MetaNetX ID MNXR137377 (PR #220) | model.S(601,743) curated (PR #222)

39. nucleoside-triphosphatase (dGTP)
   dGTP + H2O → dGDP + H+ + phosphate  (cytoplasm)

40. deoxyguanylate kinase (dGMP:ATP), EC 2.7.4.8
   ATP + dGMP ⇌ ADP + dGDP  (cytoplasm)
   Genes: GUK1

41. nucleoside diphosphate kinase, EC 2.7.4.6
   ATP + dGDP → ADP + dGTP  (cytoplasm)
   Genes: YNK1

42. 2'-Deoxyguanosine 5'-triphosphate diphosphohydrolase, EC 3.6.1.9
   dGTP + H2O → dGMP + diphosphate + H+  (cytoplasm)
   Genes: HAM1
   Note: added after new annotation (PR #142)

43. 5'-nucleotidase (dGMP)
   dGMP + H2O → 2'-deoxyguanosine + phosphate  (cytoplasm)
   Genes: YGK1 or YBR242W

44. nucleoside-diphosphatase (dGDP)
   dGDP + H2O → dGMP + H+ + phosphate  (cytoplasm)

45. ribonucleotide reductase, EC 1.17.4.1
   ADP + H+ + TRX1 → dADP + H2O + TRX1 disulphide  (cytoplasm)
   Genes: RNR1 or RNR4 or RNR3 or RNR2
   Note: alternative MetaNetX ID MNXR137337 (PR #220) | model.S(601,745) curated (PR #222)

46. ribonucleotide reductase, EC 1.17.4.1
   ADP + H+ + TRX1 → dADP + H2O + TRX1 disulphide  (nucleus)
   Genes: RNR1 or RNR4 or RNR3 or RNR2
   Note: alternative MetaNetX ID MNXR137337 (PR #220) | model.S(607,746) curated (PR #222)

47. ribonucleotide reductase, EC 1.17.4.1
   GDP + H+ + TRX1 → dGDP + H2O + TRX1 disulphide  (cytoplasm)
   Genes: RNR1 or RNR4 or RNR3 or RNR2
   Note: alternative MetaNetX ID MNXR137338 (PR #220) | model.S(601,749) curated (PR #222)

48. ribonucleotide reductase, EC 1.17.4.1
   GDP + H+ + TRX1 → dGDP + H2O + TRX1 disulphide  (nucleus)
   Genes: RNR1 or RNR4 or RNR3 or RNR2
   Note: alternative MetaNetX ID MNXR137338 (PR #220) | model.S(607,750) curated (PR #222)

49. xanthine phosphoribosyltransferase, EC 2.4.2.-
   9H-xanthine + PRPP → diphosphate + xanthosine-5-phosphate  (cytoplasm)
   Genes: XPT1

50. 5'-nucleotidase (AMP)
   AMP + H2O → adenosine + phosphate  (cytoplasm)

51. adenosine kinase, EC 2.7.1.20
   adenosine + ATP → ADP + AMP + H+  (cytoplasm)
   Genes: ADO1

52. adenosine phosphorylase, EC 2.4.2.1
   adenosine + phosphate ⇌ adenine + alpha-D-ribose 1-phosphate(2-)  (cytoplasm)
   Genes: PNP1
   Note: New rxns from databases curation (PR #304)

53. adenine phosphoribosyltransferase, EC 2.4.2.7
   adenine + PRPP → AMP + diphosphate  (cytoplasm)
   Genes: APT2 or APT1
   Evidence: PMID 9864350

54. ATP deamination
   ATP + H+ + H2O → ammonium + ITP  (cytoplasm)

55. ADP deamination
   ADP + H+ + H2O → ammonium + IDP  (cytoplasm)

56. nucleoside diphosphate kinase, EC 2.7.4.6
   ATP + IDP → ADP + ITP  (cytoplasm)
   Genes: YNK1

57. insosine kinase
   ATP + inosine → ADP + H+ + IMP  (cytoplasm)

58. ADP-ribose pyrophosphatase (EC 3.6.1.13) (ADP-ribose diphosphatase) (ADP-ribose phosphohydrolase) (Adenosine diphosphoribose pyrophosphatase) (ADPR-PPase)
   H2O + ADP-ribose ⇌ AMP + 2 H+ + D-ribofuranose 5-phosphate  (cytoplasm)
   Genes: YSA1
   Note: added after new annotation (PR #142)

59. nucleoside-triphosphate diphosphohydrolase, EC 3.6.1.9
   H2O + ribonucleoside 5'-triphosphate → diphosphate + H+ + ribonucleoside 5'-phosphate  (cytoplasm)
   Genes: HAM1
   Note: added after new annotation (PR #142)

60. dTTP diphosphohydrolase, EC 3.6.1.9
   dTTP + H2O → diphosphate + dTMP + H+  (cytoplasm)
   Genes: HAM1
   Note: added after new annotation (PR #142)

61. Inosine triphosphate pyrophosphatase (ITPase) (Inosine triphosphatase) (EC 3.6.1.9) (Hydroxylaminopurine sensitivity protein 1) (Non-canonical purine NTP pyrophosphatase) (Non-standard purine NTP pyrophosphatase) (Nucleoside-triphosphate diphosphatase) (Nucleoside-triphosphate pyrophosphatase) (NTPase)
   H2O + 2'-deoxyribonucleoside 5'-triphosphate ⇌ diphosphate + H+ + 2'-deoxyribonucleoside 5'-phosphate  (cytoplasm)
   Genes: HAM1
   Note: added after new annotation (PR #142)

62. Polyphosphate phosphohydrolase, EC 3.6.1.10, 3.6.1.-, 3.6.1.11
   H2O + polyphosphate ⇌ H+ + 2 phosphate  (cytoplasm)
   Genes: PPX1 or PPN1
   Note: added after new annotation (PR #142)

63. alkaline phosphatase, EC 3.1.3.-
   H2O + guanosine 2'-monophosphate → guanosine + phosphate  (cytoplasm)
   Note: added after the Biolog update (PR #149); metacyc:RXN-14512;guanosine 2'-monophosphate_P Source

64. guanosine kinase
   ATP + guanosine → ADP + GMP + H+  (cytoplasm)

65. Guanosine 3'-phosphate phosphohydrolase, EC 3.1.3.6
   H2O + 3'-GMP → guanosine + phosphate  (cytoplasm)
   Note: added after the Biolog update (PR #149); rhea:27862;3'-GMP_P Source

66. adenosine 3'-phosphate phosphohydrolase, EC 3.1.3.6
   H2O + 3'-AMP → adenosine + phosphate  (cytoplasm)
   Note: added after the Biolog update (PR #149); rhea:27898;3'-AMP_P Source

67. Triphosphate phosphohydrolase, EC 3.6.1.25
   H2O + triphosphate → diphosphate + phosphate  (cytoplasm)
   Genes: PPX1 or PPN1
   Note: added after the Biolog update (PR #149); rhea:14157;triphosphate_P Source

68. alkaline phosphatase, EC 3.1.3.-
   adenosine 2'-phosphate + H2O → adenosine + phosphate  (cytoplasm)
   Note: added after the Biolog update (PR #149); rhea:37343;adenosine 2'-phosphate_P Source

Subsystem: Purine metabolism